One subsystem of Volvox_carteri_SEED_model (dengxiao01/model_contorl), a genome-scale metabolic model of Volvox carteri: 24 reactions and 19 genes.
The model file names no subsystems; reactions are grouped by the subsystem or pathway that their identifiers have in BiGG, VMH, KEGG or MetaCyc, so a group may be only a fragment of its pathway.

- 2-Oxoglutarate + Glycine <-> L-Glutamate + Glyoxalate in the stroma_0. Glycine:2-oxoglutarate aminotransferase (EC 2.6.1.4, 2.6.1.44), encoded by Vocar20014793m or (Vocar20014793m or Vocar20001369m or Vocar20007983m).
- 2-Oxoglutarate + phosphoserine <-> L-Glutamate + 3-Phosphonooxypyruvate in the stroma_0. 3-Phosphoserine:2-oxoglutarate aminotransferase (EC 2.6.1.52), encoded by Vocar20004181m.
- NAD + 3-Phosphoglycerate <-> NADH + H+ + 3-Phosphonooxypyruvate in the stroma_0. 3-Phospho-D-glycerate:NAD+ 2-oxidoreductase (EC 1.1.1.95), encoded by unknown gene.
- 2-Oxoglutarate + Glycine <-> L-Glutamate + Glyoxalate in the mitochondria_0. Glycine:2-oxoglutarate aminotransferase (EC 2.6.1.4, 2.6.1.44), encoded by Vocar20014793m or Vocar20001369m or Vocar20007983m.
- ATP + L-Aspartate <-> ADP + 4-Phospho-L-aspartate in the stroma_0. ATP:L-aspartate 4-phosphotransferase (EC 2.7.2.4), encoded by Vocar20008678m or Vocar20004342m or Vocar20002294m.
- NADP + Phosphate + L-Aspartate4-semialdehyde <-> NADPH + H+ + 4-Phospho-L-aspartate in the stroma_0. L-Aspartate-4-semialdehyde:NADP+ oxidoreductase (phosphorylating) (EC 1.2.1.11), encoded by Vocar20015135m.
- H2O + phosphoserine <-> Phosphate + L-Serine in the stroma_0. O phospho L serine phosphohydrolase d0 (EC 3.1.3.3), encoded by Vocar20007120m.
- H2O + Glycine + 5-10-Methylenetetrahydrofolate <-> L-Serine + Tetrahydrofolate in the stroma_0. 5,10-Methylenetetrahydrofolate:glycine hydroxymethyltransferase (EC 2.1.2.1), encoded by Vocar20010259m or Vocar20009306m or Vocar20007327m.
- L-Threonine <-> Glycine + Acetaldehyde in the cytosol_0. L threonine acetaldehyde lyase glycine forming (EC 4.1.2.5), encoded by Vocar20000309m or Vocar20000309m.
- H2O + Glycine + 5-10-Methylenetetrahydrofolate <-> L-Serine + Tetrahydrofolate in the cytosol_0. 5,10-Methylenetetrahydrofolate:glycine hydroxymethyltransferase (EC 2.1.2.1), encoded by Vocar20010259m or Vocar20009306m or Vocar20007327m.
- L-Serine <-> D-Serine in the cytosol_0. serine racemase (EC 5.1.1.10, 5.1.1.18), encoded by Vocar20003058m.
- D-Serine -> NH3 + Pyruvate in the cytosol_0. D-serine ammonia-lyase (EC 4.3.1.18), encoded by Vocar20003058m.
- H2O + Glycine + 5-10-Methylenetetrahydrofolate <-> L-Serine + Tetrahydrofolate in the mitochondria_0. 5,10-Methylenetetrahydrofolate:glycine hydroxymethyltransferase (EC 2.1.2.1), encoded by Vocar20010259m or Vocar20009306m or Vocar20007327m.
- NAD + Glycerate <-> NADH + H+ + Hydroxypyruvate in the stroma_0. D Glycerate NAD plus 2 oxidoreductase d0 (EC 1.1.1.26, 1.1.1.29, 1.1.1.81), encoded by Vocar20008660m.
- NAD + Glycerate <-> NADH + H+ + Hydroxypyruvate in the peroxisome_0. D Glycerate NAD plus 2 oxidoreductase x0 (EC 1.1.1.26, 1.1.1.29, 1.1.1.81), encoded by Vocar20008660m.
- Glyoxalate + L-Serine <-> Glycine + Hydroxypyruvate in the peroxisome_0. L-Serine:glyoxylate aminotransferase (EC 2.6.1.45), encoded by Vocar20001369m.
- 2-Oxoglutarate + Glycine <-> L-Glutamate + Glyoxalate in the peroxisome_0. Glycine:2-oxoglutarate aminotransferase (EC 2.6.1.4, 2.6.1.44), encoded by Vocar20014793m or (Vocar20014793m or Vocar20001369m or Vocar20007983m).
- ATP + Glycerate -> ADP + H+ + 3-Phosphoglycerate in the stroma_0. ATP:(R)-glycerate 3-phosphotransferase (EC 2.7.1.31), encoded by Vocar20006381m.
- NAD + L-Homoserine <-> NADH + H+ + L-Aspartate4-semialdehyde in the stroma_0. L-Homoserine:NAD+ oxidoreductase (EC 1.1.1.3), encoded by (Vocar20008678m or Vocar20004342m or Vocar20002294m) or (Vocar20008678m or Vocar20004342m).
- NADP + L-Homoserine <-> NADPH + H+ + L-Aspartate4-semialdehyde in the stroma_0. L-Homoserine:NADP+ oxidoreductase (EC 1.1.1.3), encoded by (Vocar20008678m or Vocar20004342m or Vocar20002294m) or (Vocar20008678m or Vocar20004342m).
- NADP + Phosphate + L-Aspartate4-semialdehyde <-> NADPH + H+ + 4-Phospho-L-aspartate in the cytosol_0. L-Aspartate-4-semialdehyde:NADP+ oxidoreductase (phosphorylating) (EC 1.2.1.11), encoded by Vocar20015135m.
- ATP + L-Homoserine -> ADP + H+ + O-Phospho-L-homoserine in the stroma_0. homoserine kinase d0 (EC 2.7.1.39), encoded by Vocar20010885m.
- H2O + O-Phospho-L-homoserine <-> Phosphate + L-Threonine in the stroma_0. O phospho L homoserine phosphate lyase adding waterL threonine forming d0 (EC 4.2.3.1, 4.2.99.2), encoded by Vocar20014849m.
- L-Threonine -> NH3 + 2-Oxobutyrate in the stroma_0. L threonine ammonia lyase 2 oxobutanoate forming d0 (EC 4.3.1.19), encoded by Vocar20013712m.

Genes: Vocar20003058m, Vocar20014793m, Vocar20001369m, Vocar20007983m, Vocar20008678m, Vocar20004342m, Vocar20002294m, Vocar20007120m, Vocar20000309m, Vocar20010259m, Vocar20009306m, Vocar20007327m, Vocar20013712m, Vocar20008660m, Vocar20014849m, Vocar20006381m, Vocar20015135m, Vocar20004181m, Vocar20010885m

Subsystem: Glycine, serine and threonine metabolism